AGORA2 Acinetobacter baumannii AB 2009 04 01 7: CoA synthesis
Organism: Acinetobacter baumannii AB 2009 04 01 7
11 reactions and 8 genes.

1. acyl-carrier protein synthase, EC 2.7.8.7
   apoprotein + CoA => acyl carrier protein + H+ + adenosine 3,5-bismonophosphate(4-)  (cytosol)

2. 3-methyl-2-oxobutanoate hydroxymethyltransferase, EC 2.1.2.11
   3-methyl-2-oxobutanoate + H2O + 5,10-Methylenetetrahydrofolate => 2-Dehydropantoate + 5,6,7,8-Tetrahydrofolate  (cytosol)
   Genes: 1221263.3.2465.peg

3. 2 dehydropantoate 2 reductase, EC 1.1.1.169
   2-Dehydropantoate + H+ + NADPH <=> NADP+ + (R)-Pantoate  (cytosol)
   Genes: B759_RS0112805

4. pantothenate synthase, EC 6.3.2.1
   beta-alanine + ATP + (R)-Pantoate => AMP + H+ + (R)-Pantothenate + Diphosphate  (cytosol)
   Genes: 1221263.3.2464.peg

5. Pantothenate Kinase, EC 2.7.1.33
   ATP + (R)-Pantothenate => D-4-Phosphopantothenate + ADP + H+  (cytosol)
   Genes: 1221263.3.3588_9.peg

6. Phosphopantothenate-Cysteine Ligase, EC 6.3.2.-, 6.3.2.5
   D-4-Phosphopantothenate + ATP + L-cysteine => N-((R)-4-Phosphopantothenoyl)-L-cysteine + AMP + H+ + Diphosphate  (cytosol)
   Genes: B759_RS0108455

7. Phosphopantothenoylcysteine Decarboxylase, EC 4.1.1.36
   N-((R)-4-Phosphopantothenoyl)-L-cysteine + H+ => CO2 + Pantetheine 4-phosphate  (cytosol)
   Genes: 1221263.3.1636.peg

8. Phosphopantetheine Adenylyltransferase (Ec 2.7.7.3)
   ATP + H+ + Pantetheine 4-phosphate => Dephospho-CoA + Diphosphate  (cytosol)
   Genes: 1221263.3.2381_15.peg

9. Dephospho Coenzyme A Kinase, EC 2.7.1.24
   ATP + Dephospho-CoA => ADP + CoA + H+  (cytosol)
   Genes: 1221263.3.2696_12.peg

10. ATP:Pantothenate 4-Phosphotransferase, EC 2.7.1.33
   ATP + pantetheine <=> ADP + H+ + Pantetheine 4-phosphate  (cytosol)
   Genes: 1221263.3.3588_9.peg

11. (R)-4-Phosphopantothenate:L-Cysteine Ligase Ec:6.3.2.5
   D-4-Phosphopantothenate + CTP + L-cysteine => N-((R)-4-Phosphopantothenoyl)-L-cysteine + CMP + H+ + Diphosphate  (cytosol)
   Genes: 1221263.3.1636.peg

Genes: 1221263.3.2696_12.peg, B759_RS0112805, 1221263.3.2465.peg, 1221263.3.2464.peg, 1221263.3.3588_9.peg, 1221263.3.1636.peg, B759_RS0108455, 1221263.3.2381_15.peg